Organism: Homo sapiens
Category: Metabolic

## Reactions and transport
1. NADH + Dihydroxyacetone phosphate + Hydrogen Ion => NAD + Glycerol 3-phosphate; catalysed by Glycerol-3-phosphate dehydrogenase [NAD(+)], cytoplasmic (GPD1)
2. Gondoyl-CoA + Glycerol 3-phosphate => Coenzyme A + LPA(20:1(11Z)/0:0); catalysed by Glycerol-3-phosphate acyltransferase 1, mitochondrial (GPAM)
3. LPA(20:1(11Z)/0:0) + Adrenoyl-CoA => Coenzyme A + PA(20:1(11Z)/22:4(7Z,10Z,13Z,16Z)); catalysed by 1-acyl-sn-glycerol-3-phosphate acyltransferase alpha (AGPAT1)
4. Water + PA(20:1(11Z)/22:4(7Z,10Z,13Z,16Z)) => Phosphate + DG(20:1(11Z)/22:4(7Z,10Z,13Z,16Z)/0:0); catalysed by Phosphatidate phosphatase LPIN1 (LPIN1)
5. Stearidonoyl-CoA + DG(20:1(11Z)/22:4(7Z,10Z,13Z,16Z)/0:0) => Coenzyme A + TG(20:1(11Z)/22:4(7Z,10Z,13Z,16Z)/18:4(6Z,9Z,12Z,15Z)); catalysed by Diacylglycerol O-acyltransferase 1 (DGAT1)

## Linked pathways
Glycolysis via Dihydroxyacetone phosphate

## Proteins
Glycerol-3-phosphate acyltransferase 1, mitochondrial (GPAM, Q9HCL2); Glycerol-3-phosphate dehydrogenase [NAD(+)], cytoplasmic (GPD1, P21695); 1-acyl-sn-glycerol-3-phosphate acyltransferase alpha (AGPAT1, Q99943); Diacylglycerol O-acyltransferase 1 (DGAT1, O75907); Phosphatidate phosphatase LPIN1 (LPIN1, Q14693)

## Metabolites
Adrenoyl-CoA; Coenzyme A; DG(20:1(11Z)/22:4(7Z,10Z,13Z,16Z)/0:0); Dihydroxyacetone phosphate; Glycerol 3-phosphate; Gondoyl-CoA; Hydrogen Ion; LPA(20:1(11Z)/0:0); NAD; NADH; PA(20:1(11Z)/22:4(7Z,10Z,13Z,16Z)); Phosphate; Stearidonoyl-CoA; TG(20:1(11Z)/22:4(7Z,10Z,13Z,16Z)/18:4(6Z,9Z,12Z,15Z)); Water

## Summary
A triglyceride (TG, triacylglycerol, TAG, or triacylglyceride) is an ester derived from glycerol and three fatty acids. Triglycerides are the main constituents of body fat in humans and other animals, as well as vegetable fat. They are also present in the blood to enable the bidirectional transference of adipose fat and blood glucose from the liver, and are a major component of human skin oils. (Wikipedia) De novo biosynthesis of triglycerides is also known as the phosphatidic acid pathway, and it is mainly associated with the liver and adipose tissue. All membrane-localized enzymes are coloured dark green in the image. First, dihydroxyacetone phosphate (or glycerone phosphate) from glycolysis is used by the cytosolic enzyme glycerol-3-phosphate dehydrogenase [NAD(+)] to synthesize sn-glycerol 3-phosphate. Second, the mitochondrial outer membrane enzyme glycerol-3-phosphate acyltransferase esterifies an acyl-group to the sn-1 position of sn-glycerol 3-phosphate to form 1-acyl-sn-glycerol 3-phosphate (lysophosphatidic acid or LPA). The next three steps are localized to the endoplasmic reticulum membrane. The enzyme 1-acyl-sn-glycerol-3-phosphate acyltransferase converts LPA into phosphatidic acid (1,2-diacyl-sn-glycerol 3-phosphate) by esterifying an acyl-group to the sn-2 position of the glycerol backbone. Next, magnesium-dependent phosphatidate phosphatase catalyzes the conversion of phosphatidic acid into diacylglycerol. Last, the enzyme diacylglycerol O-acyltransferase synthesizes triacylglycerol from diacylglycerol and a fatty acyl-CoA.

## References
PMID 18238778, PMID 21873652, PMID 16214399, PMID 8944226, PMID 24549054, PMID 7772607, PMID 14702039, PMID 17974005

Pathway: De Novo Triacylglycerol Biosynthesis TG(20:1(11Z)/22:4(7Z,10Z,13Z,16Z)/18:4(6Z,9Z,12Z,15Z)) (SMP0022877, PW023752)